AGORA2 Enterococcus faecalis 7330112 3: Folate metabolism
Organism: Enterococcus faecalis 7330112 3
22 reactions and 17 genes.

1. 4-amino-4-deoxychorismate synthase, EC 2.6.1.85
   chorismate + L-glutamine → 4-amino-4-deoxychorismate + L-glutamate  (cytosol)
   MetaNetX MNXR30623

2. 4-aminobenzoate synthase, EC 4.1.3.38
   4-amino-4-deoxychorismate → 4-Aminobenzoate + H+ + Pyruvate  (cytosol)
   MetaNetX MNXR467

3. dihydropteroate synthase, EC 2.5.1.15
   2-Amino-4-hydroxy-6-hydroxymethyl-7,8-dihydropteridine + 4-Aminobenzoate → Dihydropteroate + H2O  (cytosol)
   Genes: Q9S_RS03755
   MetaNetX MNXR1587

4. dihydrofolate synthase, EC 6.3.2.12
   ATP + Dihydropteroate + L-glutamate → ADP + 7,8-Dihydrofolate + H+ + phosphate  (cytosol)
   Genes: 1151199.3.305_11_19.peg
   MetaNetX MNXR32670

5. dihydrofolate reductase, EC 1.5.1.3
   7,8-Dihydrofolate + NADP+ ⇌ Folate + NADPH  (cytosol)
   Genes: Q9S_RS10570 or Q9S_RS04795
   MetaNetX MNXR2269

6. Dihydrofolate Reductase, EC 1.5.1.3
   7,8-Dihydrofolate + H+ + NADPH ⇌ NADP+ + 5,6,7,8-Tetrahydrofolate  (cytosol)
   Genes: 1151199.3.1372_12.peg or 1151199.3.227_12.peg or 1151199.3.2513_12.peg
   Rhea 15012; KEGG R00939; MetaNetX MNXR97401

7. TetrahydrofolateL-glutamate gamma-ligase (ADP-forming), EC 6.3.2.17
   ATP + L-glutamate + 5,6,7,8-Tetrahydrofolate → ADP + H+ + phosphate + Tetrahydrofolyl-[Glu](2)  (cytosol)
   Genes: 1151199.3.305_11_19.peg
   MetaNetX MNXR82872

8. Formate-Tetrahydrofolate Ligase, EC 6.3.2.17
   ATP + Formate + 5,6,7,8-Tetrahydrofolate → 10-Formyltetrahydrofolate + ADP + phosphate  (cytosol)
   Genes: Q9S_RS09875
   MetaNetX MNXR2319

9. Folylpolyglutamate Synthetase (10Fthf), EC 6.3.2.17
   10-Formyltetrahydrofolate + ATP + 4 L-glutamate → 10-formyltetrahydrofolate-[Glu](5) + ADP + 3 H2O + H+ + phosphate  (cytosol)
   Genes: Q9S_RS05190 and Q9S_RS05190
   MetaNetX MNXR81305

10. Methenyltetrahydrofolate Cyclohydrolase, EC 3.5.4.9
   H2O + 5,10-Methenyltetrahydrofolate ⇌ 10-Formyltetrahydrofolate + H+  (cytosol)
   Genes: Q9S_RS09875 or (Q9S_RS13265 and Q9S_RS13265)
   Rhea 23703; KEGG R01655; MetaNetX MNXR101748

11. dihydropteroate synthase, EC 2.5.1.15
   2-Amino-4-hydroxy-6-hydroxymethyl-7,8-dihydropteridine diphosphate + 4-Aminobenzoate → Dihydropteroate + Diphosphate  (cytosol)
   Genes: 1151199.3.21.peg
   MetaNetX MNXR69004

12. alkaline phosphatase (Dihydroneopterin), EC 3.1.3.1
   7,8-dihydroneopterin 3-triphosphate(4-) + 3 H2O → Dihydroneopterin + 2 H+ + 3 phosphate  (cytosol)
   Genes: Q9S_RS05070
   MetaNetX MNXR603

13. dihydroneopterin aldolase, EC 4.1.2.25
   Dihydroneopterin → 2-Amino-4-hydroxy-6-hydroxymethyl-7,8-dihydropteridine + glycolaldehyde  (cytosol)
   Genes: 1151199.3.17_7.peg
   MetaNetX MNXR1567

14. 2-amino-4-hydroxy-6-hydroxymethyldihydropteridine diphosphokinase, EC 2.7.6.3
   2-Amino-4-hydroxy-6-hydroxymethyl-7,8-dihydropteridine + ATP → 2-Amino-4-hydroxy-6-hydroxymethyl-7,8-dihydropteridine diphosphate + AMP + H+  (cytosol)
   Genes: 1151199.3.18.peg
   MetaNetX MNXR55638

15. Meso-diaminopimelate D-dehydrogenase, EC 1.4.1.16
   meso-2,6-Diaminoheptanedioate + H2O + NADP+ ⇌ H+ + L-2-Amino-6-oxopimelate + NADPH + Ammonium  (cytosol)
   Genes: 1151199.3.1445.peg
   MetaNetX MNXR93769

16. 5-Formethyltetrahydrofolate Cyclo-Ligase, EC 6.3.3.2
   5-formyltetrahydrofolate(2-) + ATP → ADP + 5,10-Methenyltetrahydrofolate + phosphate  (cytosol)
   Genes: Q9S_RS05575
   Rhea 10491; KEGG R02301; MetaNetX MNXR99668

17. Methylenetetrahydrofolate Dehydrogenase (NADP), EC 1.5.1.5
   5,10-Methylenetetrahydrofolate + NADP+ ⇌ 5,10-Methenyltetrahydrofolate + NADPH  (cytosol)
   Genes: Q9S_RS13265 and Q9S_RS13265
   Rhea 22815; KEGG R01220; MetaNetX MNXR101749

18. methylenetetrahydrofolate reductase NADPH2, EC 1.5.1.20
   5-Methyltetrahydrofolate + NADP+ ⇌ 2 H+ + 5,10-Methylenetetrahydrofolate + NADPH  (cytosol)
   MetaNetX MNXR3645

19. GTP 7, 8-8, 9-Dihydrolase, EC 3.5.4.16
   GTP + H2O → Formamidopyrimidine nucleoside triphosphate  (cytosol)
   Genes: Q9S_RS03745
   MetaNetX MNXR2834

20. Formamidopyrimidine Nucleoside Triphosphate 7, 8-8, 9-Dihydrolase, EC 3.5.4.16
   Formamidopyrimidine nucleoside triphosphate + H2O → 2,5-Diaminopyrimidine nucleoside triphosphate + Formate + H+  (cytosol)
   Genes: Q9S_RS03745
   MetaNetX MNXR85297

21. GTP 7, 8-8, 9-Dihydrolase, EC 3.5.4.16
   2,5-Diaminopyrimidine nucleoside triphosphate → 2,5-Diamino-6-(5-triphosphoryl-3,4-trihydroxy-2-oxopentyl)- amino-4-oxopyrimidine  (cytosol)
   Genes: Q9S_RS03745
   MetaNetX MNXR74388

22. 2-Amino-4-Hydroxy-6- (Erythro-1, 2, 3-Trihydroxypropyl) Dihydropteridine Triphosphate 7, 8-8, 9-Dihydrolase, EC 3.5.4.16
   7,8-dihydroneopterin 3-triphosphate(4-) + H2O → 2,5-Diamino-6-(5-triphosphoryl-3,4-trihydroxy-2-oxopentyl)- amino-4-oxopyrimidine  (cytosol)
   Genes: Q9S_RS03745
   MetaNetX MNXR74304

Genes: Q9S_RS05070, 1151199.3.1445.peg, Q9S_RS10570, Q9S_RS04795, 1151199.3.1372_12.peg, 1151199.3.227_12.peg, 1151199.3.2513_12.peg, 1151199.3.305_11_19.peg, 1151199.3.17_7.peg, Q9S_RS03755, 1151199.3.21.peg, Q9S_RS05190, Q9S_RS05575, Q9S_RS09875, 1151199.3.18.peg, Q9S_RS13265, Q9S_RS03745